diacylglycerol biosynthesis (PUFA enrichment in oilseed) in an organism or community that the file does not name
Subsystem of bsubtilis (hollowjellyfish0405/GEM-Analysis-gapseq-AlphaGEM-Zebrafish), a genome-scale metabolic model of an organism or community that the file does not name. It holds 4 reactions and 1 gene.

1. CDP-choline:1,2-diacyl-sn-glycerol cholinephosphotransferase, EC 2.7.8.2, 2.7.8.16
   CDPcholine + 1,2-Diacyl-sn-glycerol => H+ + CMP + Lecithin  (cytosol)
   Genes: sp_O34753_O34753
   KEGG R01321; MetaNetX MNXR106923

2. CDP-choline:1-alkyl-2-acetylglycerol cholinephosphotransferase, EC 2.7.8.2, 2.7.8.16
   CDPcholine + 1-Alkyl-2-acetyl-sn-glycerol <=> H+ + CMP + 2-Acetyl-1-alkyl-sn-glycero-3-phosphocholine  (cytosol)
   Genes: sp_O34753_O34753
   KEGG R04321; MetaNetX MNXR108810

3. CMP-N-trimethyl-2-aminoethylphosphonate:1,2-diacylglycerol cholinephosphotransferase, EC 2.7.8.2, 2.7.8.16
   1,2-Diacyl-sn-glycerol + CMP-2-trimethylaminoethylphosphonate <=> H+ + CMP + Diacylglyceryl-2-trimethylaminoethylphosphonate  (cytosol)
   Genes: sp_O34753_O34753
   KEGG R04922; MetaNetX MNXR109221

4. rxn07266, EC 2.7.8.2, 2.7.8.16
   CDPcholine + 1-Alkyl-2-acylglycerol <=> H+ + CMP + 1-Radyl-2-acyl-sn-glycero-3-phosphocholine  (cytosol)
   Genes: sp_O34753_O34753
   MetaNetX MNXR95531